Galactose metabolism in Staphylococcus aureus M0408
Subsystem of AGORA2 Staphylococcus aureus M0408, a genome-scale metabolic model of Staphylococcus aureus M0408, version 2.01. It holds 9 reactions and 6 genes.

1. 6-phospho-beta-galactosidase (6PGALSZ), EC 3.2.1.85
   H2O + Lactose 6-phosphate <=> 6-Phospho-D-galactose + D-glucose  (cytosol)

2. 6-phospho-beta-galactosidase (6PGALSZ2i), EC 3.2.1.85
   H2O + Lactose 6-phosphate <=> 6-Phospho-D-galactose + beta D-glucose  (cytosol)
   Genes: SYY_RS04890

3. galactose-6-phosphate isomerase (GAL6PI), EC 5.3.1.26
   6-Phospho-D-galactose <=> D-Tagatose 6-phosphate  (cytosol)

4. Galactitol-1-phosphate dehydrogenase (GLTPD), EC 1.1.1.251
   Galactitol 1-phosphate + NAD+ <=> H+ + NADH + D-Tagatose 6-phosphate  (cytosol)
   Genes: SYY_RS06850

5. Galactokinase (GALK), EC 2.7.1.6
   ATP + D-Galactose => ADP + D-galactopyranose 1-phosphate + H+  (cytosol)

6. UDPglucose-Hexose-1-Phosphate Uridylyltransferase (UGLT), EC 2.7.7.12
   D-galactopyranose 1-phosphate + UDPglucose <=> D-Glucose 1-phosphate + UDP-D-galactose(2-)  (cytosol)

7. UTP-Glucose-1-Phosphate Uridylyltransferase (GALU), EC 2.7.7.9
   D-Glucose 1-phosphate + H+ + UTP <=> Diphosphate + UDPglucose  (cytosol)
   Genes: SYY_RS08890

8. UDPglucose 4-Epimerase (UDPG4E), EC 5.1.3.2
   UDPglucose <=> UDP-D-galactose(2-)  (cytosol)
   Genes: SYY_RS07230 or SYY_RS07405

9. Tagatose-bisphosphate aldolase (TGBPA), EC 4.1.2.40
   D-Tagatose 1,6-biphosphate <=> Dihydroxyacetone phosphate + Glyceraldehyde 3-phosphate  (cytosol)
   Genes: SYY_RS04905

Genes: SYY_RS04890, SYY_RS08890, SYY_RS06850, SYY_RS04905, SYY_RS07230, SYY_RS07405